cinnamate and 3-hydroxycinnamate degradation to 2-hydroxypentadienoate in an organism or community that the file does not name
Subsystem of output_orthofinder_from_HS (PaulineGHG/aucomana), a genome-scale metabolic model of an organism or community that the file does not name. It holds 3 reactions and 6 genes.

reaction | equation | compartment | EC | gene rule | PMID
2-hydroxy-6-ketonona-2,4-dienedioic acid hydrolase | (2Z,4E,7E)-2-hydroxy-6-oxonona-2,4,7-triene-1,9-dioate + H2O => (2Z)-2-hydroxypenta-2,4-dienoate + fumarate + H+ | cytosol | - | EC042_0386 | -
3-phenylpropionate dioxygenase | cinnamate + NADH + dioxygen + H+ => (2E)-3-(5,6-dihydroxycyclohexa-1,3-dien-1-yl)prop-2-enoate + NAD+ | cytosol | - | (EC042_2743) or (EC042_2744) or (EC042_2746) or (EC042_2742) | -
2,3-dihydroxy-2,3-dihydrophenylpropionate dehydrogenase | (2E)-3-(5,6-dihydroxycyclohexa-1,3-dien-1-yl)prop-2-enoate + NAD+ => 2,3-dihydroxy-trans-cinnamate + NADH + H+ | cytosol | - | EC042_2745 | -